One subsystem of P1_A3 (Mvgnu/glyclact), a genome-scale metabolic model of an organism or community that the file does not name: 4 reactions and 9 genes.
The model file names no subsystems; reactions are grouped by the subsystem or pathway that their identifiers have in BiGG, VMH, KEGG or MetaCyc, so a group may be only a fragment of its pathway.

- Dodecanoyl-ACP (n-C12:0ACP) + 2 H+ + Malonyl-[acyl-carrier protein] + NADPH → Acyl carrier protein + CO2 + H2O + NADP+ + Cis-tetradec-7-enoyl-[acyl-carrier protein] (n-C14:1) in the cytosol. Fatty acid biosynthesis (n-C14:1), encoded by (LPDLLENK_00210 and LPDLLENK_02918) or (LPDLLENK_02918 and LPDLLENK_04436). MetaNetX MNXR99417.
- Acetyl-CoA + 23 H+ + 8 Malonyl CoA + 16 NADPH → 8 CO2 + 9 CoA + 7 H2O + 16 NADP+ + Octadecanoate (n-C18:0) in the cytosol. B-ketoacyl synthetase (octadecanoate) (EC 2.3.1.41), encoded by (LPDLLENK_00064 and LPDLLENK_01014 and LPDLLENK_01015 and LPDLLENK_03848) or (LPDLLENK_01014 and LPDLLENK_01015 and LPDLLENK_01804 and LPDLLENK_03848 and LPDLLENK_03849). MetaNetX MNXR100911.
- Acetyl-CoA + 22 H+ + 8 Malonyl CoA + 15 NADPH → 8 CO2 + 9 CoA + 7 H2O + 15 NADP+ + Octadecenoate (n-C18:1) in the cytosol. B-ketoacyl synthetase (n-C18:1), encoded by (LPDLLENK_00064 and LPDLLENK_01014 and LPDLLENK_01015 and LPDLLENK_03848) or (LPDLLENK_01014 and LPDLLENK_01015 and LPDLLENK_01804 and LPDLLENK_03848 and LPDLLENK_03849). MetaNetX MNXR100915.
- Acetyl-CoA + 19 H+ + 7 Malonyl CoA + 13 NADPH → 7 CO2 + 8 CoA + 6 H2O + Hexadecenoate (n-C16:1) + 13 NADP+ in the cytosol. B-ketoacyl synthetase (n-C16:1), encoded by (LPDLLENK_00064 and LPDLLENK_01014 and LPDLLENK_01015 and LPDLLENK_03848) or (LPDLLENK_01014 and LPDLLENK_01015 and LPDLLENK_01804 and LPDLLENK_03848 and LPDLLENK_03849). MetaNetX MNXR100923.

Subsystem: Fatty acid synthesis